Plant polysaccharide degradation in Escherichia coli KTE126
Subsystem of AGORA2 Escherichia coli KTE126, a genome-scale metabolic model of Escherichia coli KTE126, version 2.01. It holds 5 reactions and 4 genes.

reaction | equation | compartment | EC | gene rule | PMID
ABGAFT: UDP-apiose:apigenin 7-O-beta-D-glucoside 2-O-beta-D-apiofuranosyltransferase | Apigenin 7-O-beta-D-glucoside + UDP-apiose <-> Apigenin 7-O-[beta-D-apiosyl-(1->2)-beta-D-glucoside] + H+ + UDP | cytosol | - | A1YC_RS15610 | -
ARABPT: ATP:L-arabinose 1-phosphotransferase | L-arabinose + ATP <-> ADP + beta-L-Arabinose 1-phosphate | cytosol | - | A1YC_RS01060 or WP_000144110.1 | -
GALS3: a-galactosidase (melibiose) | H2O + Melibiose -> D-Galactose + D-glucose | cytosol | 3.2.1.22 | A1YC_RS22670 | -
STYSGH: a-galactosidase (stachyose) | H2O + Stachyose <-> D-Galactose + Raffinose | cytosol | 3.2.1.22 | A1YC_RS22670 | -
RAFGH: Raffinose galactohydrolase | H2O + Raffinose -> D-Galactose + Sucrose | cytosol | 3.2.1.22 | A1YC_RS22670 | -